Glyoxylate and dicarboxylate metabolism in Bacillus anthracis str. 'Ames Ancestor'
Subsystem of Bacillus anthracis str. 'Ames Ancestor' (ModelSEED/ProjectNotebooks), a genome-scale metabolic model of Bacillus anthracis str. 'Ames Ancestor'. It holds 9 reactions and 15 genes.
The model file names no subsystems; reactions are grouped by the subsystem or pathway that their identifiers have in BiGG, VMH, KEGG or MetaCyc, so a group may be only a fragment of its pathway.

1. glycolaldehyde:NAD+ oxidoreductase (rxn00979), EC 1.2.1.21
   NAD + H2O + Glycolaldehyde <=> NADH + 2 H+ + Glycolate  (cytosol)
   Genes: GAP

2. (S)-2-Hydroxy-acid:oxygen 2-oxidoreductase (rxn00333), EC 1.1.3.15
   O2 + Glycolate => Glyoxalate + H2O2  (cytosol)
   Genes: peg_1510 and peg_1511

3. Isocitrate glyoxylate-lyase (rxn00336), EC 4.1.3.1
   Isocitrate <=> Glyoxalate + Succinate  (cytosol)
   Genes: peg_1353

4. Glycolate:NADP+ oxidoreductase (rxn00324), EC 1.1.1.26, 1.1.1.79
   NADP + Glycolate <=> NADPH + Glyoxalate + H+  (cytosol)
   Genes: peg_5055

5. Glycolate:NAD+ oxidoreductase (rxn00512), EC 1.1.1.26, 1.1.1.29, 1.1.99.14
   NAD + Glycolate <=> NADH + Glyoxalate + H+  (cytosol)
   Genes: peg_5055

6. Formate:NAD+ oxidoreductase (rxn00371), EC 1.17.1.9, 1.2.1.2
   NAD + Formate => NADH + CO2  (cytosol)
   Genes: peg_3630 or peg_3633 or peg_859 or peg_858

7. (R)-3-Hydroxybutanoyl-CoA:NADP+ oxidoreductase (rxn01453), EC 1.1.1.36
   NADP + (R)-3-Hydroxybutanoyl-CoA <=> NADPH + Acetoacetyl-CoA + H+  (cytosol)
   Genes: peg_1531

8. L-Glutamate:ferredoxin oxidoreductase (transaminating) (rxn12822), EC 1.4.7.1
   2 Oxidizedferredoxin + 2 L-Glutamate <=> L-Glutamine + 2 Reducedferredoxin + 2 H+ + 2-Oxoglutarate  (cytosol)
   Genes: peg_3703

9. hydrogen-peroxide:hydrogen-peroxide oxidoreductase (rxn00006), EC 1.11.1.21, 1.11.1.6
   2 H2O2 => O2 + 2 H2O  (cytosol)
   Genes: peg_3212 or peg_1096 or peg_1377 or peg_3095

Genes: GAP, peg_1510, peg_1511, peg_1353, peg_5055, peg_3630, peg_3633, peg_859, peg_858, peg_1531, peg_3703, peg_3212, peg_1096, peg_1377, peg_3095